Path2Models BMID000000141084: Glyoxylate and dicarboxylate metabolism
Organism: Stackebrandtia nassauensis (strain DSM 44728 / NRRL B-16338 / NBRC 102104 / LLR-40K-21)
37 reactions and 65 genes.
The model assigns no subsystems; reactions are grouped by the KEGG pathway of their KEGG reaction, so a group may be only a fragment of its pathway. Arrows are two-way because the pipeline did not curate directions.

1. isocitrate hydro-lyase (cis-aconitate-forming) (MNXR30609_i), EC 4.2.1.3
   H2O + cis-aconitate(3-) ⇌ isocitrate(3-)  (intracellular)
   Genes: Snas_3033

2. isocitrate glyoxylate-lyase (succinate-forming) (MNXR31733_i), EC 4.1.3.1
   isocitrate(3-) ⇌ succinate(2-) + glyoxylate  (intracellular)
   Genes: Snas_5339

3. acetyl-CoA:glyoxylate C-acetyltransferase (thioester-hydrolysing, carboxymethyl-forming) (MNXR3388_i), EC 2.3.3.9, 4.1.3.2
   H2O + acetyl-CoA(4-) + glyoxylate ⇌ H(+) + CoA + (S)-malate  (intracellular)
   Genes: Snas_5004 or Snas_5340 or MetaCyc_GHHC_5038_MONOMER or MetaCyc_GHHC_5376_MONOMER

4. (S)-malate:NAD+ oxidoreductase (MNXR3464_i), EC 1.1.1.299, 1.1.1.37, 1.1.1.38
   H(+) + NADH(2-) + oxaloacetate ⇌ NAD(+) + (S)-malate  (intracellular)
   Genes: Snas_0615

5. (R)-Glycerate:NAD+ oxidoreductase (MNXR5147_i), EC 1.1.1.-, 1.1.1.60
   H(+) + NADH(2-) + 2-hydroxy-3-oxopropanoate ⇌ D-glycerate + NAD(+)  (intracellular)
   Genes: Snas_2547 or MetaCyc_GHHC_2569_MONOMER

6. ATP:(R)-glycerate 3-phosphotransferase (MNXR2756_i), EC 2.7.1.31
   H(+) + 3-phospho-D-glycerate + ADP ⇌ D-glycerate + ATP  (intracellular)
   Genes: Snas_2549 or Snas_4147 or MetaCyc_GHHC_2571_MONOMER or MetaCyc_GHHC_4175_MONOMER

7. (R)-Glycerate:NADP+ oxidoreductase (MNXR6034_i), EC 1.1.1.60
   H(+) + 2-hydroxy-3-oxopropanoate + NADPH ⇌ D-glycerate + NADP(+)  (intracellular)
   Genes: Snas_2547 or MetaCyc_GHHC_2569_MONOMER

8. ethylmalonyl-CoA:NADP+ oxidoreductase (decarboxylating) (MNXR9230_i), EC 1.3.1.85
   CO(2) + crotonoyl-CoA(4-) + NADPH ⇌ (2S)-ethylmalonyl-CoA + NADP(+)  (intracellular)
   Genes: Snas_4138

9. (2S)-ethylmalonyl-CoA epimerase (MNXR61288_i), EC 5.1.99.1
   (2S)-ethylmalonyl-CoA ⇌ (S)-ethylmalonyl-CoA  (intracellular)
   Genes: Snas_6000

10. glycolate:NADP+ oxidoreductase (MNXR2760_i), EC 1.1.1.26, 1.1.1.79
   H(+) + NADPH + glyoxylate ⇌ glycolate + NADP(+)  (intracellular)
   Genes: Snas_5001 or Snas_5002 or Snas_5003 or Snas_5704

11. Glycolate:oxygen 2-oxidoreductase (MNXR2764_i), EC 1.1.3.-, 1.1.3.15
   hydrogen peroxide + glyoxylate ⇌ glycolate + dioxygen  (intracellular)
   Genes: Snas_5001 or Snas_5002 or Snas_5003 or Snas_5704

12. 2-Phosphoglycolate phosphohydrolase (MNXR4193_i), EC 3.1.3.18
   H2O + 2-phosphonatoglycolate(3-) ⇌ glycolate + phosphate  (intracellular)
   Genes: Snas_6159

13. Glycolate:NAD+ oxidoreductase (MNXR2759_i), EC 1.1.1.26, 1.1.1.29, 1.1.1.79
   H(+) + NADH(2-) + glyoxylate ⇌ glycolate + NAD(+)  (intracellular)
   Genes: Snas_5001 or Snas_5002 or Snas_5003 or Snas_5704

14. glycolate:acceptor 2-oxidoreductase (MNXR56637_i), EC 1.1.99.14
   AH2 + glyoxylate ⇌ glycolate + an oxidized electron acceptor  (intracellular)
   Genes: Snas_5001 or Snas_5002 or Snas_5003 or Snas_5704

15. meso-tartrate:NAD+ oxidoreductase (MNXR7120_i), EC 1.1.1.93, 1.3.1.7
   H(+) + NADH(2-) + 2-hydroxy-3-oxosuccinate(2-) ⇌ (2R,3S)-tartrate + NAD(+)  (intracellular)
   Genes: Snas_1914 or Snas_4827

16. R06180 (MNXR16467_i), EC 1.1.1.93
   H(+) + NADH(2-) + 2-hydroxy-3-oxosuccinate(2-) ⇌ NAD(+) + L-tartrate  (intracellular)
   Genes: Snas_1914 or Snas_4827

17. glycine synthase (MNXR2758_i), EC 1.4.4.2, 1.8.1.4, 2.1.2.10
   glycine + (6S)-5,6,7,8-tetrahydrofolate + NAD(+) ⇌ NADH(2-) + CO(2) + NH4(+) + (6R)-5,10-methylenetetrahydrofolate  (intracellular)
   Genes: Snas_3743 or Snas_1818 or Snas_4387 or MetaCyc_GHHC_3765_MONOMER

18. glyoxylate carboxy-lyase (dimerizing; tartronate-semialdehyde-forming) (MNXR2736_i), EC 4.1.1.47
   H(+) + 2 glyoxylate ⇌ CO(2) + 2-hydroxy-3-oxopropanoate  (intracellular)
   Genes: Snas_2548

19. hydroxypyruvate aldose-ketose-isomerase (MNXR3014_i), EC 5.3.1.22
   3-hydroxypyruvate ⇌ 2-hydroxy-3-oxopropanoate  (intracellular)
   Genes: Snas_1557 or Snas_2546 or MetaCyc_GHHC_1573_MONOMER or MetaCyc_GHHC_2568_MONOMER

20. Formate:NAD+ oxidoreductase (MNXR2200_i), EC 1.2.1.2
   formate + NAD(+) ⇌ NADH(2-) + CO(2)  (intracellular)
   Genes: MetaCyc_GHHC_5955_MONOMER

21. 5,10-Methylenetetrahydrofolate:glycine hydroxymethyltransferase (MNXR2619_i), EC 2.1.2.1
   (6R)-5,10-methylenetetrahydrofolate + H2O + glycine ⇌ L-serine + (6S)-5,6,7,8-tetrahydrofolate  (intracellular)
   Genes: Snas_0231 or Snas_1818 or Snas_4387 or MetaCyc_GHHC_236_MONOMER

22. L-Serine:glyoxylate aminotransferase (MNXR5465_i), EC 2.6.1.45
   L-serine + glyoxylate ⇌ glycine + 3-hydroxypyruvate  (intracellular)
   Genes: Snas_0231

23. Glycine:2-oxoglutarate aminotransferase (MNXR33777_i), EC 2.6.1.4, 2.6.1.44
   2-oxoglutarate + glycine ⇌ glyoxylate + L-glutamate  (intracellular)
   Genes: Snas_1168

24. L-Glutamate:ammonia ligase (ADP-forming) (MNXR32767_i), EC 6.3.1.2
   H(+) + L-glutamine zwitterion + ADP + phosphate ⇌ NH4(+) + ATP + L-glutamate  (intracellular)
   Genes: Snas_4822 or Snas_4896 or Snas_3965 or MetaCyc_GHHC_4856_MONOMER or MetaCyc_GHHC_4930_MONOMER

25. L-glutamate:ferredoxin oxidoreductase (transaminating) (MNXR35431_i), EC 1.4.7.1
   2 H(+) + 2 reduced ferredoxin + 2-oxoglutarate + L-glutamine zwitterion ⇌ 2 oxidized ferredoxin + 2 L-glutamate  (intracellular)
   Genes: MetaCyc_GHHC_3833_MONOMER or MetaCyc_GHHC_3834_MONOMER

26. Formamide amidohydrolase (MNXR2273_i), EC 3.5.1.49
   formamide + H2O ⇌ NH4(+) + formate  (intracellular)
   Genes: MetaCyc_GHHC_4954_MONOMER

27. 10-Formyltetrahydrofolate amidohydrolase (MNXR2317_i), EC 3.5.1.10
   H2O + 10-formyltetrahydrofolate(2-) ⇌ H(+) + formate + (6S)-5,6,7,8-tetrahydrofolate  (intracellular)
   Genes: Snas_5200 or MetaCyc_GHHC_5236_MONOMER

28. 4-hydroxy-2-oxoglutarate glyoxylate-lyase (pyruvate-forming) (MNXR1487_i), EC 4.1.1.3, 4.1.2.14, 4.1.3.16
   pyruvate + glyoxylate ⇌ 4-hydroxy-2-oxoglutarate(2-)  (intracellular)
   Genes: Snas_3886

29. hydrogen-peroxide:hydrogen-peroxide oxidoreductase (MNXR1045_i), EC 1.11.1.21, 1.11.1.6
   2 H2O + dioxygen ⇌ 2 hydrogen peroxide  (intracellular)
   Genes: Snas_5310 or MetaCyc_GHHC_1899_MONOMER or MetaCyc_GHHC_5346_MONOMER

30. D-Ribulose 1,5-bisphosphate oxygenase (MNXR13127_i), EC 4.1.1.-, 4.1.1.39
   2 H(+) + 3-phospho-D-glycerate + 2-phosphonatoglycolate(3-) ⇌ D-ribulose 1,5-bisphosphate(4-) + dioxygen  (intracellular)
   Genes: Snas_1576 or Snas_2526

31. citrate hydro-lyase (cis-aconitate-forming) (MNXR443_i), EC 4.2.1.3, 4.2.1.4
   H2O + cis-aconitate(3-) ⇌ citrate  (intracellular)
   Genes: Snas_3033 or MetaCyc_GHHC_3059_MONOMER

32. acetyl-CoA:oxaloacetate C-acetyltransferase (thioester-hydrolysing) (MNXR1298_i), EC 2.3.3.1, 2.3.3.3, 4.1.3.7
   H2O + acetyl-CoA(4-) + oxaloacetate ⇌ H(+) + CoA + citrate  (intracellular)
   Genes: Snas_1016 or Snas_3093 or Snas_1621 or MetaCyc_GHHC_1028_MONOMER or MetaCyc_GHHC_3119_MONOMER

33. Acetyl-CoA:acetyl-CoA C-acetyltransferase (MNXR341_i), EC 2.3.1.16, 2.3.1.9
   CoA + acetoacetyl-CoA(4-) ⇌ 2 acetyl-CoA(4-)  (intracellular)
   Genes: Snas_0957 or Snas_3019 or Snas_3891 or Snas_5999

34. (R)-Methylmalonyl-CoA CoA-carbonylmutase (MNXR3604_i), EC 5.4.99.2
   succinyl-CoA(5-) ⇌ (R)-methylmalonyl-CoA(5-)  (intracellular)
   Genes: Snas_0775 or Snas_1393 or Snas_6220

35. Methylmalonyl-CoA epimerase (MNXR3601_i), EC 5.1.99.1
   (R)-methylmalonyl-CoA(5-) ⇌ (S)-methylmalonyl-CoA(5-)  (intracellular)
   Genes: Snas_6000

36. Propanoyl-CoA:carbon-dioxide ligase (ADP-forming) (MNXR4384_i), EC 6.4.1.3
   H(+) + (S)-methylmalonyl-CoA(5-) + ADP + phosphate ⇌ ATP + bicarbonate + propionyl-CoA(4-)  (intracellular)
   Genes: Snas_0792

37. (3R)-3-Hydroxybutanoyl-CoA hydro-lyase (MNXR154_i), EC 1.1.1.36, 4.2.1.55
   H2O + crotonoyl-CoA(4-) ⇌ (R)-3-hydroxybutanoyl-CoA(4-)  (intracellular)

Genes: Snas_3033, MetaCyc_GHHC_3059_MONOMER, Snas_1016, Snas_3093, Snas_1621, MetaCyc_GHHC_1028_MONOMER, MetaCyc_GHHC_3119_MONOMER, Snas_0615, Snas_0957, Snas_3019, Snas_3891, Snas_5999, Snas_4822, Snas_4896, Snas_3965, MetaCyc_GHHC_4856_MONOMER, MetaCyc_GHHC_4930_MONOMER, Snas_2549, Snas_4147, MetaCyc_GHHC_2571_MONOMER, MetaCyc_GHHC_4175_MONOMER, Snas_0231, Snas_1818, Snas_4387, MetaCyc_GHHC_236_MONOMER, Snas_0775, Snas_1393, Snas_6220, Snas_6000, Snas_0792, Snas_5004, Snas_5340, MetaCyc_GHHC_5038_MONOMER, MetaCyc_GHHC_5376_MONOMER, Snas_1557, Snas_2546, MetaCyc_GHHC_1573_MONOMER, MetaCyc_GHHC_2568_MONOMER, Snas_3886, Snas_5339, Snas_5200, MetaCyc_GHHC_5236_MONOMER, Snas_5001, Snas_5002, Snas_5003, Snas_5704, Snas_2547, MetaCyc_GHHC_2569_MONOMER, Snas_2548, Snas_1914, Snas_4827, Snas_6159, Snas_4138, Snas_3743, MetaCyc_GHHC_3765_MONOMER, Snas_5310, MetaCyc_GHHC_1899_MONOMER, MetaCyc_GHHC_5346_MONOMER, Snas_1168, Snas_1576, Snas_2526, MetaCyc_GHHC_3833_MONOMER, MetaCyc_GHHC_3834_MONOMER, MetaCyc_GHHC_5955_MONOMER, MetaCyc_GHHC_4954_MONOMER